One subsystem of blankName (saracardoso/Metabolic_Models), a genome-scale metabolic model of Homo sapiens: 62 reactions and 18 genes.

1. MAR03925, EC 1.5.1.34
   dihydrobiopterin + H+ + NADH <=> NAD+ + tetrahydrobiopterin  (cytosol)
   Genes: QDPR
   Evidence: PMID 7317032

2. MAR04654, EC 1.5.1.3
   folate + NADH <=> dihydrofolate + NAD+  (cytosol)
   Genes: DHFR2 or DHFR
   Evidence: PMID 15153070, 1631094, 6882460

3. MAR04332, EC 1.5.1.3
   dihydrofolate + H+ + NADH <=> NAD+ + THF  (cytosol)
   Genes: DHFR2 or DHFR
   Evidence: PMID 15153070, 1631094, 6882460

4. MAR03972
   formaldehyde + THF => 5,10-methylene-THF + H2O  (cytosol) Closed in the default model.

5. MAR04442, EC 1.5.1.5
   5,10-methenyl-THF + NADPH <=> 5,10-methylene-THF + NADP+  (cytosol)
   Genes: MTHFD1
   Evidence: PMID 12937168, 14597174, 15033905, 16171773, 23838, 3053686, 8218174

6. MAR04446, EC 1.5.1.20
   5,10-methylene-THF + 2 H+ + NADPH => 5-methyl-THF + NADP+  (cytosol)
   Genes: MTHFR
   Evidence: PMID 7920641

7. MAR04448, EC 1.5.1.20
   5,10-methylene-THF + 2 H+ + NADH => 5-methyl-THF + NAD+  (cytosol)
   Genes: MTHFR
   Evidence: PMID 1119805, 2383427

8. MAR08144, EC 1.5.1.5
   5,10-methenyl-THF + NADH <=> 5,10-methylene-THF + NAD+  (cytosol)
   Genes: MTHFD1

9. MAR04333, EC 1.5.1.3
   dihydrofolate + H+ + NADPH <=> NADP+ + THF  (cytosol)
   Genes: DHFR2 or DHFR
   Evidence: PMID 15153070, 16171773, 1631094, 6882460, 962851

10. MAR04338, EC 3.5.4.9, 6.3.4.3
   ATP + formate + THF => 10-formyl-THF + ADP + Pi  (cytosol)
   Genes: MTHFD1
   Evidence: PMID 12024029, 16171773, 3053686

11. MAR04336, EC 1.5.1.6
   10-formyl-THF + H2O + NADP+ => CO2 + H+ + NADPH + THF  (cytosol)
   Genes: ALDH1L2 or ALDH1L1
   Evidence: PMID 10204077, 12065246, 2733692, 3196754 Closed in the default model.

12. MAR08108, EC 6.3.2.17
   4 ATP + 4 glutamate + THF => 4 ADP + 4 H+ + pentaglutamyl-folate(THF) + 4 Pi  (cytosol)
   Genes: FPGS

13. MAR08109, EC 6.3.2.17
   ATP + glutamate + pentaglutamyl-folate(THF) => ADP + H+ + hexaglutamyl-folate(THF) + Pi  (cytosol)
   Genes: FPGS

14. MAR08110, EC 6.3.2.17
   ATP + glutamate + hexaglutamyl-folate(THF) => ADP + H+ + heptaglutamyl-folate(THF) + Pi  (cytosol)
   Genes: FPGS

15. MAR04503, EC 3.5.4.9
   10-formyl-THF + H+ <=> 5,10-methenyl-THF + H2O  (cytosol)
   Genes: MTHFD1
   Evidence: PMID 12937168, 16171773, 3053686

16. MAR03929, EC 4.3.1.4
   5,10-methenyl-THF + NH3 => 5-formiminotetrahydrofolate + H+  (cytosol)
   Genes: FTCD
   Evidence: PMID 10673422, 10773664, 14697341, 15272307, 7050870 Closed in the default model.

17. MAR07908, EC 6.3.2.17
   10-formyl-THF + 4 ATP + 4 glutamate => 10-formyl-THF-glu(5) + 4 ADP + 4 H+ + 4 Pi  (cytosol)
   Genes: FPGS

18. MAR07910, EC 6.3.2.17
   10-formyl-THF-glu(5) + ATP + glutamate => 10-formyl-THF-glu(6) + ADP + H+ + Pi  (cytosol)
   Genes: FPGS

19. MAR07912, EC 6.3.2.17
   10-formyl-THF-glu(6) + ATP + glutamate => 10-formyl-THF-glu(7) + ADP + H+ + Pi  (cytosol)
   Genes: FPGS

20. MAR04655, EC 1.5.1.3
   folate + NADPH <=> dihydrofolate + NADP+  (cytosol)
   Genes: DHFR2 or DHFR
   Evidence: PMID 15153070, 16171773, 1631094, 4396284, 6882460, 962851

21. MAR08105, EC 6.3.2.17
   4 ATP + dihydrofolate + 4 glutamate => 4 ADP + 4 H+ + pentaglutamyl-folate(DHF) + 4 Pi  (cytosol)
   Genes: FPGS

22. MAR08106, EC 6.3.2.17
   ATP + glutamate + pentaglutamyl-folate(DHF) => ADP + H+ + hexaglutamyl-folate(DHF) + Pi  (cytosol)
   Genes: FPGS

23. MAR08107, EC 6.3.2.17
   ATP + glutamate + hexaglutamyl-folate(DHF) => ADP + H+ + heptaglutamyl-folate(DHF) + Pi  (cytosol)
   Genes: FPGS

24. MAR04656, EC 1.5.1.3
   folate + NADPH => dihydrofolate + NADP+  (mitochondria)
   Genes: DHFR2 or DHFR
   Evidence: PMID 15153070, 16171773, 1631094, 4396284, 6882460, 962851

25. MAR04335, EC 1.5.1.3
   dihydrofolate + H+ + NADPH <=> NADP+ + THF  (mitochondria)
   Genes: DHFR2 or DHFR
   Evidence: PMID 15153070, 16171773, 1631094, 6882460, 962851

26. MAR03923, EC 1.8.1.4, 2.1.2.10
   glycine + NAD+ + THF => 5,10-methylene-THF + CO2 + H+ + NADH + NH3  (mitochondria)
   Genes: DLD and GCSH and AMT and GLDC
   Evidence: PMID 7916605

27. MAR04340, EC 3.5.4.9, 6.3.4.3
   ATP + formate + THF => 10-formyl-THF + ADP + Pi  (mitochondria)
   Genes: MTHFD2 or MTHFD1L or MTHFD2L
   Evidence: PMID 12024029, 16171773, 3053686 Closed in the default model.

28. MAR04505, EC 3.5.4.9
   10-formyl-THF + H+ => 5,10-methenyl-THF + H2O  (mitochondria)
   Genes: MTHFD2 or MTHFD1L or MTHFD2L
   Evidence: PMID 12937168, 16171773, 3053686 Closed in the default model.

29. MAR04440, EC 1.5.1.15
   5,10-methenyl-THF + NADH => 5,10-methylene-THF + NAD+  (mitochondria)
   Genes: MTHFD2 or MTHFD2L
   Evidence: PMID 12024029, 1392622, 16171773, 3258307, 8218174 Closed in the default model.

30. MAR04444, EC 1.5.1.5
   5,10-methenyl-THF + NADPH => 5,10-methylene-THF + NADP+  (mitochondria)
   Genes: MTHFD2 or MTHFD1 or MTHFD1L
   Evidence: PMID 12937168, 14597174, 15033905, 16171773, 23838, 3053686, 8218174 Closed in the default model.

31. MAR04665, EC 2.1.2.10
   5,10-methenyl-THF + H2O => 5-formyl-THF + H+  (mitochondria)
   Genes: DLD and GCSH and AMT and GLDC
   Evidence: PMID 7916605

32. MAR04666, EC 6.3.3.2
   5-formyl-THF + ATP => 5,10-methenyl-THF + ADP + Pi  (mitochondria)
   Genes: MTHFS
   Evidence: PMID 12207015, 12764149, 8522195

33. MAR07909, EC 6.3.2.17
   10-formyl-THF + 4 ATP + 4 glutamate => 10-formyl-THF-glu(5) + 4 ADP + 4 H+ + 4 Pi  (mitochondria)
   Genes: FPGS

34. MAR07911, EC 6.3.2.17
   10-formyl-THF-glu(5) + ATP + glutamate => 10-formyl-THF-glu(6) + ADP + H+ + Pi  (mitochondria)
   Genes: FPGS

35. MAR07913, EC 6.3.2.17
   10-formyl-THF-glu(6) + ATP + glutamate => 10-formyl-THF-glu(7) + ADP + H+ + Pi  (mitochondria)
   Genes: FPGS

36. MAR08115, EC 6.3.2.17
   4 ATP + 4 glutamate + THF => 4 ADP + 4 H+ + pentaglutamyl-folate(THF) + 4 Pi  (mitochondria)
   Genes: FPGS

37. MAR08116, EC 6.3.2.17
   ATP + glutamate + pentaglutamyl-folate(THF) => ADP + H+ + hexaglutamyl-folate(THF) + Pi  (mitochondria)
   Genes: FPGS

38. MAR08117, EC 6.3.2.17
   ATP + glutamate + hexaglutamyl-folate(THF) => ADP + H+ + heptaglutamyl-folate(THF) + Pi  (mitochondria)
   Genes: FPGS

39. MAR08112, EC 6.3.2.17
   4 ATP + dihydrofolate + 4 glutamate => 4 ADP + 4 H+ + pentaglutamyl-folate(DHF) + 4 Pi  (mitochondria)
   Genes: FPGS

40. MAR08113, EC 6.3.2.17
   ATP + glutamate + pentaglutamyl-folate(DHF) => ADP + H+ + hexaglutamyl-folate(DHF) + Pi  (mitochondria)
   Genes: FPGS

41. MAR08114, EC 6.3.2.17
   ATP + glutamate + hexaglutamyl-folate(DHF) => ADP + H+ + heptaglutamyl-folate(DHF) + Pi  (mitochondria)
   Genes: FPGS

42. MAR09726, EC 2.1.2.5
   5-formyl-THF + glutamate => H+ + THF + N-formyl-L-glutamate  (cytosol)
   Genes: FTCD Closed in the default model.

43. MAR07922, EC 3.4.19.9
   10-formyl-THF-glu(7) + H2O => 10-formyl-THF-glu(6) + glutamate  (extracellular)
   Genes: GGH Closed in the default model.

44. MAR07921, EC 3.4.19.9
   10-formyl-THF-glu(6) + H2O => 10-formyl-THF-glu(5) + glutamate  (extracellular)
   Genes: GGH Closed in the default model.

45. MAR07920, EC 3.4.19.9
   10-formyl-THF-glu(5) + 4 H2O => 10-formyl-THF + 4 glutamate  (extracellular)
   Genes: GGH Closed in the default model.

46. MAR07925, EC 3.4.19.9
   10-formyl-THF-glu(7) + H2O => 10-formyl-THF-glu(6) + glutamate  (lysosome)
   Genes: GGH

47. MAR07919, EC 3.4.19.9
   10-formyl-THF-glu(6) + H2O => 10-formyl-THF-glu(5) + glutamate  (lysosome)
   Genes: GGH

48. MAR07916, EC 3.4.19.9
   10-formyl-THF-glu(5) + 4 H2O => 10-formyl-THF + 4 glutamate  (lysosome)
   Genes: GGH

49. MAR08139, EC 3.4.19.9
   H2O + heptaglutamyl-folate(DHF) => glutamate + hexaglutamyl-folate(DHF)  (extracellular)
   Genes: GGH

50. MAR08135, EC 3.4.19.9
   H2O + hexaglutamyl-folate(DHF) => glutamate + pentaglutamyl-folate(DHF)  (extracellular)
   Genes: GGH Closed in the default model.

51. MAR08129, EC 3.4.19.9
   4 H2O + pentaglutamyl-folate(DHF) => dihydrofolate + 4 glutamate  (extracellular)
   Genes: GGH

52. MAR08140, EC 3.4.19.9
   H2O + heptaglutamyl-folate(DHF) => glutamate + hexaglutamyl-folate(DHF)  (lysosome)
   Genes: GGH

53. MAR08136, EC 3.4.19.9
   H2O + hexaglutamyl-folate(DHF) => glutamate + pentaglutamyl-folate(DHF)  (lysosome)
   Genes: GGH

54. MAR08130, EC 3.4.19.9
   4 H2O + pentaglutamyl-folate(DHF) => dihydrofolate + 4 glutamate  (lysosome)
   Genes: GGH

55. MAR08141, EC 3.4.19.9
   H2O + heptaglutamyl-folate(THF) => glutamate + hexaglutamyl-folate(THF)  (extracellular)
   Genes: GGH Closed in the default model.

56. MAR08137, EC 3.4.19.9
   H2O + hexaglutamyl-folate(THF) => glutamate + pentaglutamyl-folate(THF)  (extracellular)
   Genes: GGH Closed in the default model.

57. MAR08132, EC 3.4.19.9
   4 H2O + pentaglutamyl-folate(THF) => 4 glutamate + THF  (extracellular)
   Genes: GGH Closed in the default model.

58. MAR08142, EC 3.4.19.9
   H2O + heptaglutamyl-folate(THF) => glutamate + hexaglutamyl-folate(THF)  (lysosome)
   Genes: GGH

59. MAR08138, EC 3.4.19.9
   H2O + hexaglutamyl-folate(THF) => glutamate + pentaglutamyl-folate(THF)  (lysosome)
   Genes: GGH

60. MAR08133, EC 3.4.19.9
   4 H2O + pentaglutamyl-folate(THF) => 4 glutamate + THF  (lysosome)
   Genes: GGH

61. MAR08143, EC 6.3.3.2
   5-formyl-THF + ATP => 5,10-methenyl-THF + ADP + Pi  (cytosol)
   Genes: MTHFS

62. MAR08758, EC 1.5.1.6
   formate + NAD+ => CO2 + NADH  (cytosol)
   Genes: ALDH1L2 or ALDH1L1 Closed in the default model.

Subsystem: Folate metabolism